Lysine biosynthesis in Limosilactobacillus reuteri
Subsystem of Lactobacillus reuteri strain I49 (Tjmoutinho/Lactobacillus), a genome-scale metabolic model of Limosilactobacillus reuteri. It holds 7 reactions and 4 genes.
The model file names no subsystems; reactions are grouped by the subsystem or pathway that their identifiers have in BiGG, VMH, KEGG or MetaCyc, so a group may be only a fragment of its pathway.

1. N6-Acetyl-LL-2,6-diaminoheptanedioate amidohydrolase, EC 3.5.1.47
   H2O + N-acetyl-LL-2,6-diaminopimelate <-> Acetate + LL-2,6-Diaminopimelate  (cytosol)
   Genes: 1598_._258_._peg_._338

2. LL-2,6-Diaminoheptanedioate 2-epimerase, EC 5.1.1.7
   LL-2,6-Diaminopimelate <-> meso-2,6-Diaminopimelate  (cytosol)
   Genes: 1598_._258_._peg_._334

3. meso-2,6-diaminoheptanedioate carboxy-lyase (L-lysine-forming), EC 4.1.1.20
   H+ + meso-2,6-Diaminopimelate <-> CO2 + L-Lysine  (cytosol)
   Genes: 1598_._258_._peg_._336

4. UDP-N-acetylmuramoyl-L-alanyl-D-glutamate:(L)-meso-2,6-diaminoheptanedioate gamma-ligase (ADP-forming), EC 6.3.2.13
   ATP + meso-2,6-Diaminopimelate + UDP-N-acetylmuramoyl-L-alanyl-D-glutamate -> ADP + Phosphate + H+ + UDP-N-acetylmuramoyl-L-alanyl-D-gamma-glutamyl-meso-2-6-diaminopimelate  (cytosol)

5. UDP-N-acetylmuramoyl-L-alanyl-D-glutamyl-meso-2,6-diaminoheptanedioate:D-alanyl-D-alanine ligase(ADP-forming), EC 6.3.2.10, 6.3.2.15
   ATP + Ala-Ala + UDP-N-acetylmuramoyl-L-alanyl-D-gamma-glutamyl-meso-2-6-diaminopimelate -> ADP + Phosphate + H+ + UDP-N-acetylmuramoyl-L-alanyl-D-glutamyl-6-carboxy-L-lysyl-D-alanyl- D-alanine  (cytosol)

6. rxn03012, EC 3.5.99.-
   L-2-Amino-6-oxopimelate -> H2O + H+ + tetrahydrodipicolinate  (cytosol)

7. Acetyl-CoA:L-2,3,4,5-tetrahydrodipicolinate N2-acetyltransferase, EC 2.3.1.89
   H2O + Acetyl-CoA + tetrahydrodipicolinate <-> CoA + L-2-Acetamido-6-oxopimelate  (cytosol)
   Genes: 1598_._258_._peg_._337